Corynebacterium_ureicelerivorans (opencobra/cobratoolbox): Propanoate metabolism
Organism: Corynebacterium ureicelerivorans
10 reactions and 14 genes.

1. 2-Hydroxybutyrate:NAD+ oxidoreductase, EC 1.1.1.27
   2-Hydroxybutyrate + Nicotinamide adenine dinucleotide ⇌ proton + 2-Oxobutanoate + Nicotinamide adenine dinucleotide - reduced  (cytosol)
   Genes: g.244935.CDS.902

2. 2-Oxobutanoate formate lyase, EC 2.3.1, 2.3.1.54
   2-Oxobutanoate + Coenzyme A → Formate + Propanoyl-CoA  (cytosol)
   Genes: g.244935.CDS.1087 or g.244935.CDS.1287

3. Phosphate acetyltransferase, EC 2.3.1.222, 2.3.1.8
   hydrogenphosphate + Propanoyl-CoA → Coenzyme A + Propanoyl phosphate  (cytosol)
   Genes: g.244935.CDS.1629

4. Propionate kinase, EC 2.7.2.15
   ADP + Propanoyl phosphate ⇌ ATP + propionate  (cytosol)
   Genes: g.244935.CDS.1988

5. S 2 Methyl 3 oxopropanoyl CoA pyruvate carboxyltransferase
   pyruvate + (S)-methylmalonyl-CoA(5-) ⇌ Oxaloacetate + Propanoyl-CoA  (cytosol)
   Genes: g.244935.CDS.1509

6. Malonyl CoA pyruvate carboxytransferase
   Malonyl-CoA + pyruvate ⇌ Acetyl-CoA + Oxaloacetate  (cytosol)
   Genes: g.244935.CDS.1509

7. Acetoacetyl-CoA:acetate CoA-transferase, EC 6.2.1.16
   ATP + Coenzyme A + acetoacetate → Acetoacetyl-CoA + AMP + Diphosphate  (cytosol)
   Genes: (g.244935.CDS.647 or g.244935.CDS.1248 or g.244935.CDS.1639 or g.244935.CDS.330 or g.244935.CDS.516) and unknown gene

8. 2-methylisocitrate dehydratase, EC 4.2.1.99
   Water + (Z)-but-2-ene-1,2,3-tricarboxylate ⇌ (2S,3R)-3-hydroxybutane-1,2,3-tricarboxylate  (cytosol)
   Genes: g.244935.CDS.1966

9. (S)-Methylmalonyl-CoA hydrolase
   Water + (S)-methylmalonyl-CoA(5-) → proton + Coenzyme A + Methylmalonate  (cytosol)
   Genes: g.244935.CDS.1513

10. 3-Oxopropanoate:NADP+ oxidoreductase (decarboxylating, CoA-acetylating)
   Nicotinamide adenine dinucleotide phosphate + Coenzyme A + 3-oxopropanoate ⇌ proton + Nicotinamide adenine dinucleotide phosphate - reduced + Malonyl-CoA  (cytosol)
   Genes: g.244935.CDS.584